NT5051 (franciscozorrilla/melanie_screen_GEMs): Glycine and Serine Metabolism
Organism: an organism or community that the file does not name
11 reactions and 10 genes.
The model file names no subsystems; reactions are grouped by the subsystem or pathway that their identifiers have in BiGG, VMH, KEGG or MetaCyc, so a group may be only a fragment of its pathway.

- Nicotinamide adenine dinucleotide phosphate + D-Serine <=> 2-Aminomalonate semialdehyde + H+ + Nicotinamide adenine dinucleotide phosphate - reduced in the cytosol. D-serine dehydrogenase, encoded by NZ_JAHOKL010000004_1_6.
- Nicotinamide adenine dinucleotide phosphate + L-Serine <=> 2-Aminomalonate semialdehyde + H+ + Nicotinamide adenine dinucleotide phosphate - reduced in the cytosol. L-serine dehydrogenase (EC 1.1.1.276), encoded by NZ_JAHOKL010000004_1_6.
- ATP + (R)-Glycerate => D-Glycerate 2-phosphate + ADP + H+ in the cytosol. Glycerate kinase (EC 2.7.1.31), encoded by NZ_JAHOKL010000007_1_56.
- 3-Phospho-D-glycerate + Nicotinamide adenine dinucleotide => 3-Phosphohydroxypyruvate + H+ + Nicotinamide adenine dinucleotide - reduced in the cytosol. Phosphoglycerate dehydrogenase (EC 1.1.1.95), encoded by NZ_JAHOKL010000007_1_39.
- 3-Phosphohydroxypyruvate + L-Glutamate => 2-Oxoglutarate + O-Phospho-L-serine in the cytosol. Phosphoserine transaminase (EC 2.6.1.52), encoded by NZ_JAHOKL010000007_1_38.
- H2O + O-Phospho-L-serine => Phosphate + L-Serine in the cytosol. Phosphoserine phosphatase (L-serine) (EC 3.1.3.3), encoded by NZ_JAHOKL010000010_1_94.
- L-Serine + 5,6,7,8-Tetrahydrofolate <=> Glycine + H2O + 5,10-Methylenetetrahydrofolate in the cytosol. Glycine hydroxymethyltransferase, reversible (EC 2.1.2.1), encoded by NZ_JAHOKL010000010_1_17.
- Acetyl-CoA + Glycine <=> L-2-Amino-3-oxobutanoate + Coenzyme A in the cytosol. Glycine C-acetyltransferase (EC 2.3.1.37), encoded by NZ_JAHOKL010000001_1_72 or NZ_JAHOKL010000013_1_3.
- L-Serine => Ammonium + Pyruvate in the cytosol. L-serine deaminase (EC 4.3.1.19), encoded by NZ_JAHOKL010000001_1_309 or NZ_JAHOKL010000004_1_257.
- H2O + O2 + Sarcosine => Formaldehyde + Glycine + Hydrogen peroxide in the cytosol. Sarcosine oxidase (EC 1.5.3.1), no gene assigned.
- D-Serine => Ammonium + Pyruvate in the cytosol. D-serine deaminase (EC 4.3.1.18), encoded by NZ_JAHOKL010000001_1_309.

Genes: NZ_JAHOKL010000004_1_6, NZ_JAHOKL010000010_1_17, NZ_JAHOKL010000001_1_72, NZ_JAHOKL010000013_1_3, NZ_JAHOKL010000007_1_56, NZ_JAHOKL010000007_1_39, NZ_JAHOKL010000007_1_38, NZ_JAHOKL010000010_1_94, NZ_JAHOKL010000001_1_309, NZ_JAHOKL010000004_1_257